One subsystem of Fusobacterium nucleatum subsp nucleatum ATCC 25586 (Bhagyasri20/ScRNA_seq), a genome-scale metabolic model of Fusobacterium nucleatum: 4 reactions and 3 genes.
The model file names no subsystems; reactions are grouped by the subsystem or pathway that their identifiers have in BiGG, VMH, KEGG or MetaCyc, so a group may be only a fragment of its pathway.

- Glycylleucine + H2O <=> Glycine + L-leucine in the cytosol. Hydrolysis of Glycylleucine (EC 3.4.11.2), encoded by 68766.4.peg.1380 or 68766.4.peg.1407 or 68766.4.peg.289. MetaNetX MNXR191113.
- Glycylproline + H2O <=> Glycine + L-proline in the cytosol. Hydrolysis of Prolylglycine (EC 3.4.13.18), encoded by 68766.4.peg.1380 or 68766.4.peg.1407 or 68766.4.peg.289. Rhea 36459, 36460; MetaNetX MNXR100360.
- Cholesterol [extracellular] <=> Cholesterol [periplasm]. Cholesterol diffusion extracellular to periplasm, no gene assigned.
- Pyridoxal 5-phosphate [extracellular] <=> Pyridoxal 5-phosphate [periplasm]. Pyridoxal 5-phosphate diffusion extracellular to periplasm, no gene assigned.

Genes: 68766.4.peg.1380, 68766.4.peg.1407, 68766.4.peg.289

Subsystem: Transport, extracellular